Fatty acid metabolism - Treponema pedis
KEGG pathway tped01212
Organism: Treponema pedis (Prokaryotes > Bacteria > Spirochaetota > Treponema)
The steps and any description are KEGG's general ones. This genome's genes are matched to them by orthology.
Class: Pathway map

## Fatty acid biosynthesis, elongation (module M00083, complete in this genome)
(1) Acetyl-[acyl-carrier protein] + Malonyl-[acyl-carrier protein] => Acetoacetyl-[acp]. Acetyl-[acyl-carrier protein] + Malonyl-[acyl-carrier protein] <=> Acetoacetyl-[acp] + CO2 + Acyl-carrier protein (R04355, EC 2.3.1.179). Catalysed by 3-oxoacyl-[acyl-carrier-protein] synthase II: fabF (TPE_2029).
(2) Acetoacetyl-[acp] => (3R)-3-Hydroxybutanoyl-[acyl-carrier protein]. (3R)-3-Hydroxybutanoyl-[acyl-carrier protein] + NADP+ <=> Acetoacetyl-[acp] + NADPH + H+ (R04533, EC 1.1.1.100). Catalysed by 3-oxoacyl-[acyl-carrier protein] reductase: TPE_2030.
(3) (3R)-3-Hydroxybutanoyl-[acyl-carrier protein] => But-2-enoyl-[acyl-carrier protein]. (3R)-3-Hydroxybutanoyl-[acyl-carrier protein] <=> But-2-enoyl-[acyl-carrier protein] + H2O (R04428, EC 4.2.1.59). Catalysed by 3-hydroxyacyl-[acyl-carrier-protein] dehydratase: TPE_1820.
(4) But-2-enoyl-[acyl-carrier protein] => Butyryl-[acp]. Butyryl-[acp] + NAD+ <=> But-2-enoyl-[acyl-carrier protein] + NADH + H+ (R04429, EC 1.3.1.9). Catalysed by enoyl-[acyl-carrier protein] reductase / trans-2-enoyl-CoA reductase (NAD+): TPE_2028.
(5) Butyryl-[acp] + Malonyl-[acyl-carrier protein] => 3-Oxohexanoyl-[acp]. Butyryl-[acp] + Malonyl-[acyl-carrier protein] <=> 3-Oxohexanoyl-[acp] + CO2 + Acyl-carrier protein (R04952, EC 2.3.1.179). Catalysed by 3-oxoacyl-[acyl-carrier-protein] synthase II: fabF.
(6) 3-Oxohexanoyl-[acp] => (3R)-3-Hydroxyhexanoyl-[acyl-carrier protein]. (3R)-3-Hydroxyhexanoyl-[acyl-carrier protein] + NADP+ <=> 3-Oxohexanoyl-[acp] + NADPH + H+ (R04953, EC 1.1.1.100). Catalysed by 3-oxoacyl-[acyl-carrier protein] reductase: TPE_2030.
(7) (3R)-3-Hydroxyhexanoyl-[acyl-carrier protein] => trans-Hex-2-enoyl-[acp]. (3R)-3-Hydroxyhexanoyl-[acyl-carrier protein] <=> trans-Hex-2-enoyl-[acp] + H2O (R04954, EC 4.2.1.59). Catalysed by 3-hydroxyacyl-[acyl-carrier-protein] dehydratase: TPE_1820.
(8) trans-Hex-2-enoyl-[acp] => Hexanoyl-[acp]. Hexanoyl-[acp] + NAD+ <=> trans-Hex-2-enoyl-[acp] + NADH + H+ (R04955, EC 1.3.1.9). Catalysed by enoyl-[acyl-carrier protein] reductase / trans-2-enoyl-CoA reductase (NAD+): TPE_2028.
(9) Hexanoyl-[acp] + Malonyl-[acyl-carrier protein] => 3-Oxooctanoyl-[acp]. Hexanoyl-[acp] + Malonyl-[acyl-carrier protein] <=> 3-Oxooctanoyl-[acp] + CO2 + Acyl-carrier protein (R04957, EC 2.3.1.179). Catalysed by 3-oxoacyl-[acyl-carrier-protein] synthase II: fabF.
(10) 3-Oxooctanoyl-[acp] => (3R)-3-Hydroxyoctanoyl-[acyl-carrier protein]. (3R)-3-Hydroxyoctanoyl-[acyl-carrier protein] + NADP+ <=> 3-Oxooctanoyl-[acp] + NADPH + H+ (R04536, EC 1.1.1.100). Catalysed by 3-oxoacyl-[acyl-carrier protein] reductase: TPE_2030.
(11) (3R)-3-Hydroxyoctanoyl-[acyl-carrier protein] => trans-Oct-2-enoyl-[acp]. (3R)-3-Hydroxyoctanoyl-[acyl-carrier protein] <=> trans-Oct-2-enoyl-[acp] + H2O (R04537, EC 4.2.1.59). Catalysed by 3-hydroxyacyl-[acyl-carrier-protein] dehydratase: TPE_1820.
(12) trans-Oct-2-enoyl-[acp] => Octanoyl-[acp]. Octanoyl-[acp] + NAD+ <=> trans-Oct-2-enoyl-[acp] + NADH + H+ (R04958, EC 1.3.1.9). Catalysed by enoyl-[acyl-carrier protein] reductase / trans-2-enoyl-CoA reductase (NAD+): TPE_2028.
(13) Octanoyl-[acp] + Malonyl-[acyl-carrier protein] => 3-Oxodecanoyl-[acp]. Octanoyl-[acp] + Malonyl-[acyl-carrier protein] <=> 3-Oxodecanoyl-[acp] + CO2 + Acyl-carrier protein (R04960, EC 2.3.1.179). Catalysed by 3-oxoacyl-[acyl-carrier-protein] synthase II: fabF.
(14) 3-Oxodecanoyl-[acp] => (3R)-3-Hydroxydecanoyl-[acyl-carrier protein]. (3R)-3-Hydroxydecanoyl-[acyl-carrier protein] + NADP+ <=> 3-Oxodecanoyl-[acp] + NADPH (R04534, EC 1.1.1.100). Catalysed by 3-oxoacyl-[acyl-carrier protein] reductase: TPE_2030.
(15) (3R)-3-Hydroxydecanoyl-[acyl-carrier protein] => trans-Dec-2-enoyl-[acp]. (3R)-3-Hydroxydecanoyl-[acyl-carrier protein] <=> trans-Dec-2-enoyl-[acp] + H2O (R04535, EC 4.2.1.59). Catalysed by 3-hydroxyacyl-[acyl-carrier-protein] dehydratase: TPE_1820.
(16) trans-Dec-2-enoyl-[acp] => Decanoyl-[acp]. Decanoyl-[acp] + NAD+ <=> trans-Dec-2-enoyl-[acp] + NADH + H+ (R04961, EC 1.3.1.9). Catalysed by enoyl-[acyl-carrier protein] reductase / trans-2-enoyl-CoA reductase (NAD+): TPE_2028.
(17) Decanoyl-[acp] + Malonyl-[acyl-carrier protein] => 3-Oxododecanoyl-[acp]. Decanoyl-[acp] + Malonyl-[acyl-carrier protein] <=> 3-Oxododecanoyl-[acp] + CO2 + Acyl-carrier protein (R04963, EC 2.3.1.179). Catalysed by 3-oxoacyl-[acyl-carrier-protein] synthase II: fabF.
(18) 3-Oxododecanoyl-[acp] => (3R)-3-Hydroxydodecanoyl-[acyl-carrier protein]. (3R)-3-Hydroxydodecanoyl-[acyl-carrier protein] + NADP+ <=> 3-Oxododecanoyl-[acp] + NADPH + H+ (R04964, EC 1.1.1.100). Catalysed by 3-oxoacyl-[acyl-carrier protein] reductase: TPE_2030.
(19) (3R)-3-Hydroxydodecanoyl-[acyl-carrier protein] => trans-Dodec-2-enoyl-[acp]. (3R)-3-Hydroxydodecanoyl-[acyl-carrier protein] <=> trans-Dodec-2-enoyl-[acp] + H2O (R04965, EC 4.2.1.59). Catalysed by 3-hydroxyacyl-[acyl-carrier-protein] dehydratase: TPE_1820.
(20) trans-Dodec-2-enoyl-[acp] => Dodecanoyl-[acyl-carrier protein]. Dodecanoyl-[acyl-carrier protein] + NAD+ <=> trans-Dodec-2-enoyl-[acp] + NADH + H+ (R04724, EC 1.3.1.9). Catalysed by enoyl-[acyl-carrier protein] reductase / trans-2-enoyl-CoA reductase (NAD+): TPE_2028.
(21) Dodecanoyl-[acyl-carrier protein] + Malonyl-[acyl-carrier protein] => 3-Oxotetradecanoyl-[acp]. Dodecanoyl-[acyl-carrier protein] + Malonyl-[acyl-carrier protein] <=> 3-Oxotetradecanoyl-[acp] + CO2 + Acyl-carrier protein (R04726, EC 2.3.1.179). Catalysed by 3-oxoacyl-[acyl-carrier-protein] synthase II: fabF.
(22) 3-Oxotetradecanoyl-[acp] => (3R)-3-Hydroxytetradecanoyl-[acyl-carrier protein]. (3R)-3-Hydroxytetradecanoyl-[acyl-carrier protein] + NADP+ <=> 3-Oxotetradecanoyl-[acp] + NADPH + H+ (R04566, EC 1.1.1.100). Catalysed by 3-oxoacyl-[acyl-carrier protein] reductase: TPE_2030.
(23) (3R)-3-Hydroxytetradecanoyl-[acyl-carrier protein] => trans-Tetradec-2-enoyl-[acp]. (3R)-3-Hydroxytetradecanoyl-[acyl-carrier protein] <=> trans-Tetradec-2-enoyl-[acp] + H2O (R04568, EC 4.2.1.59). Catalysed by 3-hydroxyacyl-[acyl-carrier-protein] dehydratase: TPE_1820.
(24) trans-Tetradec-2-enoyl-[acp] => Tetradecanoyl-[acp]. Tetradecanoyl-[acp] + NAD+ <=> trans-Tetradec-2-enoyl-[acp] + NADH + H+ (R04966, EC 1.3.1.9). Catalysed by enoyl-[acyl-carrier protein] reductase / trans-2-enoyl-CoA reductase (NAD+): TPE_2028.
(25) Tetradecanoyl-[acp] + Malonyl-[acyl-carrier protein] => 3-Oxohexadecanoyl-[acp]. Tetradecanoyl-[acp] + Malonyl-[acyl-carrier protein] <=> 3-Oxohexadecanoyl-[acp] + CO2 + Acyl-carrier protein (R04968, EC 2.3.1.179). Catalysed by 3-oxoacyl-[acyl-carrier-protein] synthase II: fabF.
(26) 3-Oxohexadecanoyl-[acp] => (3R)-3-Hydroxypalmitoyl-[acyl-carrier protein]. (3R)-3-Hydroxypalmitoyl-[acyl-carrier protein] + NADP+ <=> 3-Oxohexadecanoyl-[acp] + NADPH + H+ (R04543, EC 1.1.1.100). Catalysed by 3-oxoacyl-[acyl-carrier protein] reductase: TPE_2030.
(27) (3R)-3-Hydroxypalmitoyl-[acyl-carrier protein] => trans-Hexadec-2-enoyl-[acp]. (3R)-3-Hydroxypalmitoyl-[acyl-carrier protein] <=> trans-Hexadec-2-enoyl-[acp] + H2O (R04544, EC 4.2.1.59). Catalysed by 3-hydroxyacyl-[acyl-carrier-protein] dehydratase: TPE_1820.
(28) trans-Hexadec-2-enoyl-[acp] => Hexadecanoyl-[acp]. Hexadecanoyl-[acp] + NAD+ <=> trans-Hexadec-2-enoyl-[acp] + NADH + H+ (R04969, EC 1.3.1.9). Catalysed by enoyl-[acyl-carrier protein] reductase / trans-2-enoyl-CoA reductase (NAD+): TPE_2028.

## Fatty acid biosynthesis, initiation (module M00082, complete in this genome)
(1) Acetyl-CoA => Malonyl-CoA. ATP + Acetyl-CoA + HCO3- <=> ADP + Orthophosphate + Malonyl-CoA (R00742, EC 6.4.1.2). Catalysed by acetyl-CoA carboxylase, biotin carboxylase subunit: accC (TPE_2026); acetyl-CoA carboxylase carboxyl transferase subunit alpha: accA (TPE_2024); acetyl-CoA carboxylase carboxyl transferase subunit beta: accD (TPE_2025); acetyl-CoA carboxylase biotin carboxyl carrier protein: accB (TPE_2027).
(2) Malonyl-CoA => Malonyl-[acyl-carrier protein]. Malonyl-CoA + Acyl-carrier protein <=> CoA + Malonyl-[acyl-carrier protein] (R01626, EC 2.3.1.39). Catalysed by [acyl-carrier-protein] S-malonyltransferase: TPE_2031.
(3) From the substrate of step 1: Acetyl-CoA => Acetyl-[acyl-carrier protein]. Reaction R01624. No gene is listed for this step.
(4) Acetyl-[acyl-carrier protein] + Malonyl-[acyl-carrier protein] => Acetoacetyl-[acp]. Reaction R04355 (fabF), as in step 1 of module M00083.
- Alternative to steps 3-4: Acetyl-CoA + Malonyl-[acyl-carrier protein] => Acetoacetyl-[acp]. Acetyl-CoA + Malonyl-[acyl-carrier protein] <=> Acetoacetyl-[acp] + CoA + CO2 (R10707, EC 2.3.1.180). Catalysed by 3-oxoacyl-[acyl-carrier-protein] synthase III: fabH (TPE_2032).

## Further reactions
- Hexadecanoic acid => Palmitoyl-CoA. ATP + Hexadecanoic acid + CoA <=> AMP + Palmitoyl-CoA + Diphosphate (R01280, EC 6.2.1.3). Catalysed by long-chain-fatty-acid---CoA ligase: TPE_0470, TPE_0666, TPE_2471.
- Hexadecanoyl-[acp] => 3-Oxostearoyl-[acp]. Hexadecanoyl-[acp] + Malonyl-[acyl-carrier protein] <=> 3-Oxostearoyl-[acp] + Acyl-carrier protein + CO2 (R07762, EC 2.3.1.179). Catalysed by 3-oxoacyl-[acyl-carrier-protein] synthase II: fabF.
- 3-Oxostearoyl-[acp] => (3R)-3-Hydroxyoctadecanoyl-[acyl-carrier protein]. 3-Oxostearoyl-[acp] + NADPH + H+ <=> (3R)-3-Hydroxyoctadecanoyl-[acyl-carrier protein] + NADP+ (R07763, EC 1.1.1.100). Catalysed by 3-oxoacyl-[acyl-carrier protein] reductase: TPE_2030.
- (3R)-3-Hydroxyoctadecanoyl-[acyl-carrier protein] => (2E)-Octadecenoyl-[acp]. (3R)-3-Hydroxyoctadecanoyl-[acyl-carrier protein] <=> (2E)-Octadecenoyl-[acp] + H2O (R07764, EC 2.3.1.-, 4.2.1.-). Catalysed by 3-hydroxyacyl-[acyl-carrier-protein] dehydratase: TPE_1820.

## Modules complete in this genome
- beta-Oxidation, acyl-CoA synthesis (M00086)
- Fatty acid biosynthesis, initiation (M00082)
- Fatty acid biosynthesis, elongation (M00083)

## Related pathways
- Citrate cycle (TCA cycle)
